AGORA2 Streptococcus agalactiae GB00002: Beta-alanine metabolism
Organism: Streptococcus agalactiae GB00002
7 reactions and 11 genes.

reaction | equation | compartment | EC | gene rule | PMID
Aminobutyraldehyde Dehydrogenase | 4-Aminobutanal + H2O + NAD+ → 4-Aminobutanoate + 2 H+ + NADH | cytosol | 1.2.1.-, 1.2.1.19, 1.2.1.3 | WP_000323650.1 or (WP_000542452.1 or SAG0300_RS114010) | -
4-Aminobutyraldehyde:nad[c]+ oxidoreductase | 4-Aminobutanal + H2O + NADP+ ⇌ 4-Aminobutanoate + 2 H+ + NADPH | cytosol | 1.2.1.3 | WP_000323650.1 | -
beta-Alanyl-CoA cmmonia-lyase | beta-Alanyl-CoA ⇌ H+ + Ammonium + acryloyl-CoA(4-) | cytosol | - | WP_000164573.1 or SAG0300_RS117985 | -
beta-Alanyl-N(pai)-methyl-L-histidine hydrolase | Anserine + H2O ⇌ 3-Methylhistidine + beta-alanine | cytosol | - | SAG0300_RS115615 | -
N-(D-1-carboxyethyl)-beta-alanine:NAD+ oxidoreductase(beta-alanine-forming) | beta-Alanopine + H2O + NAD+ ⇌ beta-alanine + H+ + NADH + Pyruvate | cytosol | - | WP_000358407.1 or SAG0300_RS119430 or QOR44_RS06445 | -
N-Acetyl-beta-alanine amidohydrolase | H2O + N-Acetyl-beta-alanine ⇌ Acetate + beta-alanine | cytosol | - | SAG0300_RS113245 or nagA | -
Beta-Aminopropion Aldehyde:NAD+ Oxidoreductase | beta-Aminopropion aldehyde + H2O + NAD+ → beta-alanine + 2 H+ + NADH | cytosol | - | WP_000323650.1 | -

Genes: WP_000323650.1, WP_000542452.1, SAG0300_RS114010, WP_000164573.1, SAG0300_RS117985, SAG0300_RS115615, WP_000358407.1, SAG0300_RS119430, QOR44_RS06445, SAG0300_RS113245, nagA